KBase model GCF_000195715.1: Riboflavin metabolism
Organism: Bordetella pertussis Tohama I
9 reactions and 6 genes.
The model file names no subsystems; reactions are grouped by the subsystem or pathway that their identifiers have in BiGG, VMH, KEGG or MetaCyc, so a group may be only a fragment of its pathway.

reaction | equation | compartment | EC | gene rule | PMID
D-ribulose 5-phosphate formate-lyase (L-3,4-dihydroxybutan-2-one 4-phosphate-forming) | D-Ribulose5-phosphate -> Formate + H+ + 3-4-dihydroxy-2-butanone4-phosphate | cytosol | 4.1.99.12 | BP0471 and BP3484 | -
5-amino-6-(D-ribitylamino)uracil butanedionetransferase | 4--1-D-Ribitylamino-5-aminouracil + 3-4-dihydroxy-2-butanone4-phosphate <-> 2 H2O + Phosphate + H+ + 6-7-Dimethyl-8--1-D-ribityllumazine | cytosol | 2.5.1.78 | BP3485 | -
6,7-Dimethyl-8-(1-D-ribityl)lumazine:6,7-dimethyl-8-(1-D-ribityl)lumazine 2,3-butanediyltransferase | H+ + 2 6-7-Dimethyl-8--1-D-ribityllumazine -> Riboflavin + 4--1-D-Ribitylamino-5-aminouracil | cytosol | 2.5.1.9 | BP2874 | -
ATP:riboflavin 5'-phosphotransferase | ATP + Riboflavin <-> ADP + FMN + H+ | cytosol | 2.7.1.26 | BP1754 | -
ATP:FMN adenylyltransferase | ATP + FMN -> PPi + FAD | cytosol | 2.7.7.2 | BP1754 | -
GTP 7,8-8,9-dihydrolase (diphosphate-forming) | 3 H2O + GTP -> PPi + Formate + 3 H+ + 2,5-Diamino-6-(5'-phosphoribosylamino)-4-pyrimidineone | cytosol | 3.5.4.25 | BP3484 | -
2,5-Diamino-6-hydroxy-4-(5-phosphoribosylamino)-pyrimidine 2-aminohydrolase | H2O + H+ + 2,5-Diamino-6-(5'-phosphoribosylamino)-4-pyrimidineone -> NH3 + 5-Amino-6--5-phosphoribosylaminouracil | cytosol | 3.5.4.26 | BP2948 | -
5-amino-6-(5-phosphoribitylamino)uracil:NADP+ 1'-oxidoreductase | NADP + 5-Amino-6--5-phosphoribitylaminouracil <-> NADPH + H+ + 5-Amino-6--5-phosphoribosylaminouracil | cytosol | 1.1.1.193 | BP2948 | -
pyrimidine phosphatase | H2O + 5-Amino-6--5-phosphoribitylaminouracil -> Phosphate + 4--1-D-Ribitylamino-5-aminouracil | cytosol | 3.1.3.-, 3.1.3.104 | - | -